Galactose metabolism in Enterobacter asburiae
Subsystem of 61645.240 (emmamglass/ProbioticsAndWomensHealth), a genome-scale metabolic model of Enterobacter asburiae. It holds 22 reactions and 26 genes.
The model file names no subsystems; reactions are grouped by the subsystem or pathway that their identifiers have in BiGG, VMH, KEGG or MetaCyc, so a group may be only a fragment of its pathway.
Identifiers like ssb:SSUBM407_0517 are KEGG genes, often of other species, which seem to stand in for this genome's matching genes.

- beta-Lactose + Protein N-pros-phosphohistidine ⇌ Lactose-6-phosphate + Protein histidine in the cytosol. Protein-N(pai)-phosphohistidine:sugar N(pai)-phosphotransferase (EC 2.7.1.69), encoded by ssb:SSUBM407_0517 or csb:CLSA_c41100 or lra:LRHK_640 or erm:EYR00_14535 or leq:BCB68_02665 or schr:DWB92_03165 or cac:CA_C2965.
- N-Acetyl-beta-D-galactosamine + Protein N-pros-phosphohistidine ⇌ N-Acetyl-D-galactosamine 6-phosphate + Protein histidine in the cytosol. Protein-N(pai)-phosphohistidine:N-Acetyl-D-galactosamine N(pai)-phosphotransferase (EC 2.7.1.69), encoded by spe:Spro_3844.
- D-Chondrosamine + Protein N-pros-phosphohistidine ⇌ D-Galactosamine 6-phosphate + Protein histidine in the cytosol. Protein-N(Pai)-Phosphohistidine:D-Galactosamine N(Pai)-Phosphotransferase (EC 2.7.1.69), encoded by spe:Spro_3844.
- H2O + beta-Lactose ⇌ beta D-Galactose + ALPHA-D-GLUCOSE in the cytosol. Lactose galactohydrolase (EC 3.2.1.108), encoded by pmw:B2K_29645 or kpnk:BN49_2708 or enx:NI40_004790.
- Sucrose + H2O ⇌ D-Fructose + ALPHA-D-GLUCOSE in the cytosol. Sucrose Alpha-Glucohydrolase (EC 3.2.1.10, 3.2.1.20, 3.2.1.26), encoded by saca:FFV09_16835 or enx:NI40_004475 or enx:NI40_011475 or kpj:N559_3834 or enx:NI40_006545 or sna:Snas_3307.
- H2O + Stachyose ⇌ D-Fructose + Manninotriose in the cytosol. Stachyose Fructohydrolase (EC 3.2.1.26), encoded by enx:NI40_011475 or kpj:N559_3834.
- H2O + Melitose ⇌ D-Fructose + Melibiose in the cytosol. Raffinose Fructohydrolase (EC 3.2.1.26), encoded by enx:NI40_011475 or kpj:N559_3834.
- Melibiose + H2O ⇌ alpha-D-Galactose + ALPHA-D-GLUCOSE in the cytosol. Melibiose Galactohydrolase (EC 3.2.1.22), encoded by enx:NI40_021860.
- Melitose + H2O ⇌ Sucrose + alpha-D-Galactose in the cytosol. R06070 (EC 3.2.1.-, 3.2.1.22), encoded by enx:NI40_021860.
- Stachyose + H2O ⇌ Melitose + alpha-D-Galactose in the cytosol. R03634 (EC 3.2.1.22), encoded by enx:NI40_021860.
- Manninotriose + H2O ⇌ Galactose + Melibiose in the cytosol. Manninotriose Galactohydrolase (EC 3.2.1.22), encoded by enx:NI40_021860.
- Galactosylglycerol + H2O ⇌ Glycerol + Galactose in the cytosol. Galactosylglycerol Galactohydrolase (EC 3.2.1.22), encoded by enx:NI40_021860.
- Melibiitol + H2O ⇌ Galactose + Sorbitol in the cytosol. Melibiitol Galactohydrolase (EC 3.2.1.22), encoded by enx:NI40_021860.
- Epimelibiose + H2O ⇌ D-Mannose + Galactose in the cytosol. Epimelibiose Galactohydrolase (EC 3.2.1.22), encoded by enx:NI40_021860.
- Galactinol + H2O ⇌ Galactose + L-Inositol in the cytosol. 3-O-Alpha-D-Galactosyl-1D-Myo-Inositol Galactohydrolase (EC 3.2.1.22), encoded by enx:NI40_021860.
- ATP + Galactose ⇌ D-Galactose 1-phosphate + ADP + H+ in the cytosol. ATP:D-galactose 1-phosphotransferase (EC 2.7.1.6), encoded by eau:DI57_12170.
- UDP-glucose + D-Galactose 1-phosphate ⇌ UDP-galactose + Glucose-1-phosphate in the cytosol. UDPglucose:alpha-D-galactose-1-phosphate uridylyltransferase (EC 2.7.7.12), encoded by eau:DI57_12165.
- UDP-glucose ⇌ UDP-galactose in the cytosol. 4-epimerase (EC 5.1.3.2), encoded by mye:AB431_28035 or eau:DI57_12160 or halb:EKH57_05430 or nwa:Nwat_0918.
- D-Tagatose 6-phosphate + CTP ⇌ D-Tagatose 1,6-biphosphate + H+ + CDP in the cytosol. CTP:D-Tagatose 6-phosphate 1-phosphotransferase (EC 2.7.1.11), encoded by eau:DI57_18965 or enx:NI40_009250.
- ITP + D-Tagatose 6-phosphate ⇌ IDP + H+ + D-Tagatose 1,6-biphosphate in the cytosol. ITP:D-Tagatose 6-phosphate 1-phosphotransferase (EC 2.7.1.11), encoded by eau:DI57_18965 or enx:NI40_009250.
- UTP + D-Tagatose 6-phosphate ⇌ UDP + H+ + D-Tagatose 1,6-biphosphate in the cytosol. UTP:D-Tagatose 6-phosphate 1-phosphotransferase (EC 2.7.1.11), encoded by eau:DI57_18965 or enx:NI40_009250.
- ATP + D-Tagatose 6-phosphate ⇌ ADP + H+ + D-Tagatose 1,6-biphosphate in the cytosol. ATP:D-tagatose-6-phosphate 1-phosphotransferase (EC 2.7.1.11, 2.7.1.144, 2.7.1.56), encoded by eau:DI57_18965 or enx:NI40_009250.